One subsystem of Path2Models BMID000000142129, a genome-scale metabolic model of Streptococcus suis ST1: 5 reactions and 9 genes.
The model assigns no subsystems; reactions are grouped by the KEGG pathway of their KEGG reaction, so a group may be only a fragment of its pathway. Arrows are two-way because the pipeline did not curate directions.

1. L-ribulose-5-phosphate 4-epimerase, EC 5.1.3.4
   D-xylulose 5-phosphate(2-) ⇌ L-ribulose 5-phosphate(2-)  (intracellular)
   Genes: SSUST1_1955

2. L-ribulose-5-phosphate 3-epimerase, EC 5.-.-.-, 5.1.3.1, 5.1.3.22
   L-xylulose 5-phosphate(2-) ⇌ L-ribulose 5-phosphate(2-)  (intracellular)
   Genes: SSUST1_1956

3. R07671, EC 2.7.1.69
   ascorbate + Protein N(pi)-phospho-L-histidine ⇌ Protein histidine + L-ascorbate-6-phosphate  (intracellular)
   Genes: SSUST1_0200 or SSUST1_0201 or SSUST1_1958 or SSUST1_1959 or SSUST1_1960

4. R07677, EC 3.1.1.-
   H2O + L-ascorbate-6-phosphate ⇌ H(+) + 3-dehydro-L-gulonate 6-phosphate  (intracellular)
   Genes: SSUST1_1952

5. 3-dehydro-L-gulonate-6-phosphate carboxy-lyase, EC 4.1.1.85
   H(+) + 3-dehydro-L-gulonate 6-phosphate ⇌ L-xylulose 5-phosphate(2-) + CO(2)  (intracellular)
   Genes: SSUST1_1957

Subsystem: Ascorbate and aldarate metabolism